Organism: Mus musculus
Category: Metabolic

Description:
A triglyceride (TG, triacylglycerol, TAG, or triacylglyceride) is an ester derived from glycerol and three fatty acids. Triglycerides are the main constituents of body fat in humans and other animals, as well as vegetable fat. They are also present in the blood to enable the bidirectional transference of adipose fat and blood glucose from the liver, and are a major component of human skin oils (Wikipedia). De novo biosynthesis of triglycerides is also known as the phosphatidic acid pathway, and it is mainly associated with the liver and adipose tissue. All membrane-localized enzymes are coloured dark green in the image. First, dihydroxyacetone phosphate (or glycerone phosphate) from glycolysis is used by the cytosolic enzyme glycerol-3-phosphate dehydrogenase [NAD(+)] to synthesize sn-glycerol 3-phosphate. Second, the mitochondrial outer membrane enzyme glycerol-3-phosphate acyltransferase esterifies an acyl-group to the sn-1 position of sn-glycerol 3-phosphate to form 1-acyl-sn-glycerol 3-phosphate (lysophosphatidic acid or LPA). The next three steps are localized to the endoplasmic reticulum membrane. The enzyme 1-acyl-sn-glycerol-3-phosphate acyltransferase converts LPA into phosphatidic acid (1,2-diacyl-sn-glycerol 3-phosphate) by esterifying an acyl-group to the sn-2 position of the glycerol backbone. Next, magnesium-dependent phosphatidate phosphatase catalyzes the conversion of phosphatidic acid into diacylglycerol. Last, the enzyme diacylglycerol O-acyltransferase synthesizes triacylglycerol from diacylglycerol and a fatty acyl-CoA.

Proteins:
Diacylglycerol O-acyltransferase 1 (Dgat1, Q9Z2A7); Glycerol-3-phosphate acyltransferase 1, mitochondrial (Gpam, Q61586); Phosphatidate phosphatase LPIN1 (Lpin1, Q91ZP3); 1-acyl-sn-glycerol-3-phosphate acyltransferase beta (Agpat2, Q8K3K7); Glycerol-3-phosphate dehydrogenase [NAD(+)], cytoplasmic (Gpd1, P13707)

Metabolites:
Coenzyme A; DG(20:0/22:0/0:0); Dihydroxyacetone phosphate; Docosanoyl-CoA; Eicosanoyl-CoA; Glycerol 3-phosphate; Hydrogen Ion; LPA(20:0/0:0); NAD; NADH; PA(20:0/22:0); Phosphate; TG(20:0/22:0/24:0); Tetracosanoyl-CoA; Water

Reactions and transport:
1. NADH + Dihydroxyacetone phosphate + Hydrogen Ion => NAD + Glycerol 3-phosphate; catalyst: Glycerol-3-phosphate dehydrogenase [NAD(+)], cytoplasmic (Gpd1)
2. Eicosanoyl-CoA + Glycerol 3-phosphate => Coenzyme A + LPA(20:0/0:0); catalyst: Glycerol-3-phosphate acyltransferase 1, mitochondrial (Gpam)
3. Transport: LPA(20:0/0:0) [Mitochondrial Outer Membrane] => LPA(20:0/0:0) [Endoplasmic Reticulum Membrane]
4. LPA(20:0/0:0) + Docosanoyl-CoA => Coenzyme A + PA(20:0/22:0); catalyst: 1-acyl-sn-glycerol-3-phosphate acyltransferase beta (Agpat2)
5. Water + PA(20:0/22:0) => Phosphate + DG(20:0/22:0/0:0); catalyst: Phosphatidate phosphatase LPIN1 (Lpin1)
6. Tetracosanoyl-CoA + DG(20:0/22:0/0:0) => Coenzyme A + TG(20:0/22:0/24:0); catalyst: Diacylglycerol O-acyltransferase 1 (Dgat1)

Linked pathways:
Glycolysis via Dihydroxyacetone phosphate

Pathway: De Novo Triacylglycerol Biosynthesis TG(20:0/22:0/24:0) (SMP0067549, PW068559)